Organism: Saccharomyces cerevisiae S288C
Source: YMDB

## Proteins
Probable 1-acyl-sn-glycerol-3-phosphate acyltransferase (SLC1, YDL052C, P33333); Glycerol-3-phosphate O-acyltransferase 1 (GPT1, YBL011W, P32784); Glycerol-3-phosphate O-acyltransferase 2 (GPT2, YKR067W, P36148); Lysophospholipid acyltransferase (ALE1, YOR175C, Q08548); CDP-diacylglycerol--glycerol-3-phosphate 3-phosphatidyltransferase (PGS1, YCL004W, P25578); Phosphatidate cytidylyltransferase (CDS1, YBR029C, P38221); Cardiolipin synthase (CRD1, YDL142C, Q07560); Lipase 5 (TGL5, YOR081C, Q12043); Lipase 4 (TGL4, YKR089C, P36165); Phosphatidylglycerophosphatase GEP4, mitochondrial (GEP4, YHR100C, P38812); Taz1p (N1NWI7); Cld1p (N1P9W4); Mitochondrial distribution and morphology protein 35 (MDM35, YKL053C-A, O60200); Mitochondrial distribution and morphology protein 10 (MDM10, YAL010C, P18409); Maintenance of mitochondrial morphology protein 1 (MMM1, YLL006W, P41800); Mitochondrial distribution and morphology protein 34 (MDM34, YGL219C, P53083); Phosphatidate cytidylyltransferase, mitochondrial (TAM41, YGR046W, P53230); Protein UPS1, mitochondrial (UPS1, YLR193C, Q05776); Lysophosphatidic acid:oleoyl-CoA acyltransferase 1 (LOA1, YPR139C, Q06508); Mitochondrial distribution and morphology protein 12 (MDM12, YOL009C, Q92328)

## Metabolites
Coenzyme A; Glycerol 3-phosphate; Pyrophosphate; LPA(16:0/0:0); Cytidine triphosphate; Palmityl-CoA; Dihydroxyacetone phosphate; Cytidine monophosphate; NADPH; NADP; hexadec-2-enoyl-CoA; palmitoyl-CoA; hydron; water; phosphate; PA(16:0/16:1(9Z)); CL(14:1(11Z)/14:1(9Z)/20:0/24:0); 1-MLCL(0:0/16:0/16:0/16:0); 2-MLCL(16:0/16:0/16:0/0:0); CDP-DG(14:1(11Z)/14:1(9Z)); CDP-DG(20:0/24:0); PA(14:1(11Z)/14:1(9Z)); PGP(16:0/16:0); PG(16:0/16:0); Glycerone phosphate

## Reactions of these enzymes among the pathway's metabolites
1. PA(14:1(11Z)/14:1(9Z)) + Hydrogen Ion + Cytidine triphosphate => Pyrophosphate + CDP-DG(14:1(11Z)/14:1(9Z)); enzyme: Phosphatidate cytidylyltransferase (CDS1), Phosphatidate cytidylyltransferase, mitochondrial (TAM41)
2. CDP-DG(14:1(11Z)/14:1(9Z)) + Glycerol 3-phosphate => PGP(16:0/16:0) + Hydrogen Ion + Cytidine monophosphate; enzyme: CDP-diacylglycerol--glycerol-3-phosphate 3-phosphatidyltransferase (PGS1)
3. PGP(16:0/16:0) + water => phosphate + PG(16:0/16:0); enzyme: Phosphatidylglycerophosphatase GEP4, mitochondrial (GEP4)
4. PG(16:0/16:0) + CDP-DG(20:0/24:0) => Cytidine monophosphate + Hydrogen Ion + CL(14:1(11Z)/14:1(9Z)/20:0/24:0); enzyme: Cardiolipin synthase (CRD1)
5. CL(14:1(11Z)/14:1(9Z)/20:0/24:0) => 1-MLCL(0:0/16:0/16:0/16:0); enzyme: Cld1p (N1P9W4)
6. 2-MLCL(16:0/16:0/16:0/0:0) => CL(14:1(11Z)/14:1(9Z)/20:0/24:0); enzyme: Taz1p (N1NWI7)

Pathway: Cardiolipin Biosynthesis CL(14:1(11Z)/14:1(9Z)/20:0/24:0) (PW009668)